Desulfovibrio_11 (cgj-tang/MAMBO_MCMC_run): Glycerolipid metabolism
Organism: Nitratidesulfovibrio vulgaris str. Hildenborough
3 reactions and 5 genes.
The model file names no subsystems; reactions are grouped by the subsystem or pathway that their identifiers have in BiGG, VMH, KEGG or MetaCyc, so a group may be only a fragment of its pathway.

reaction | equation | compartment | EC | gene rule | PMID
glycerol NAD 2 oxidoreductase | NAD + Glycerol <-> NADH + H+ + Glycerone | cytosol_0 | 1.1.1.6 | (fig|882.5.peg.3179) or (fig|882.5.peg.3179) | -
ATP:glycerol 3-phosphotransferase | ATP + Glycerol <-> ADP + H+ + Glycerol-3-phosphate | cytosol_0 | 2.7.1.30 | fig|882.5.peg.2841 | -
Glycerol:NAD+ oxidoreductase | NAD + Glycerol <-> NADH + H+ + D-Glyceraldehyde | cytosol_0 | 1.1.1.-, 1.1.1.1, 1.1.1.21 | (fig|882.5.peg.2169) or (fig|882.5.peg.2606) or (fig|882.5.peg.2178) | -

Genes: fig|882.5.peg.3179, fig|882.5.peg.2841, fig|882.5.peg.2169, fig|882.5.peg.2606, fig|882.5.peg.2178